AGORA 1.03 Bifidobacterium longum longum ATCC 55813: Glycerophospholipid metabolism
Organism: Bifidobacterium longum longum ATCC 55813
89 reactions and 8 genes.

1. myristoyl-1-acylglycerol-3-phosphate O-acyltransferase
   1-tetradecanoyl-sn-glycerol 3-phosphate + Tetradecanoyl-CoA (n-C14:0CoA) => CoA + 1,2-ditetradecanoyl-sn-glycerol 3-phosphate  (cytosol)
   Genes: 548480.3.peg.1451 or 548480.3.peg.1797

2. CDP-diacylglycerol synthetase (n-C14:0), EC 2.7.7.41
   CTP + H+ + 1,2-ditetradecanoyl-sn-glycerol 3-phosphate => CDP-1,2-ditetradecanoylglycerol + Diphosphate  (cytosol)
   Genes: 548480.3.peg.1239

3. Phosphatidylglycerol synthase (n-C14:0)
   CDP-1,2-ditetradecanoylglycerol + Glycerol 3-phosphate => CMP + H+ + Phosphatidylglycerophosphate (ditetradecanoyl, n-C14:0)  (cytosol)
   Genes: 548480.3.peg.1167 or 548480.3.peg.1438

4. palmitoyl-1-acylglycerol-3-phosphate O-acyltransferase
   1-hexadecanoyl-sn-glycerol 3-phosphate + Palmitoyl-CoA (n-C16:0CoA) => CoA + 1,2-dihexadecanoyl-sn-glycerol 3-phosphate  (cytosol)
   Genes: 548480.3.peg.1451 or 548480.3.peg.1797

5. CDP-diacylglycerol synthetase (n-C16:0), EC 2.7.7.41
   CTP + H+ + 1,2-dihexadecanoyl-sn-glycerol 3-phosphate => CDP-1,2-dihexadecanoylglycerol + Diphosphate  (cytosol)
   Genes: 548480.3.peg.1239

6. Phosphatidylglycerol synthase (n-C16:0), EC 2.7.8.5
   CDP-1,2-dihexadecanoylglycerol + Glycerol 3-phosphate => CMP + H+ + Phosphatidylglycerophosphate (dihexadecanoyl, n-C16:0)  (cytosol)
   Genes: 548480.3.peg.1167 or 548480.3.peg.1438

7. stearoyl-1-acylglycerol-3-phosphate O-acyltransferase
   1-octadecanoyl-sn-glycerol 3-phosphate + Stearoyl-CoA (n-C18:0CoA) => CoA + 1,2-dioctadecanoyl-sn-glycerol 3-phosphate  (cytosol)
   Genes: 548480.3.peg.1451 or 548480.3.peg.1797

8. CDP-diacylglycerol synthetase (n-C18:0), EC 2.7.7.41
   CTP + H+ + 1,2-dioctadecanoyl-sn-glycerol 3-phosphate => CDP-1,2-dioctadecanoylglycerol + Diphosphate  (cytosol)
   Genes: 548480.3.peg.1239

9. Phosphatidylglycerol synthase (n-C18:0), EC 2.7.8.5
   CDP-1,2-dioctadecanoylglycerol + Glycerol 3-phosphate => CMP + H+ + Phosphatidylglycerophosphate (dioctadecanoyl, n-C18:0)  (cytosol)
   Genes: 548480.3.peg.1167 or 548480.3.peg.1438

10. anteisopentadecanoyl-1-acylglycerol-3-phosphate O-acyltransferase
   1-anteisopentadecanoyl-sn-glycerol 3-phosphate (12-methyl-tetradecanoyl, anteiso-C15) + fa4coa,Anteiso-C15:0 CoA Anteisopentadecanoyl-CoA => CoA + H+ + 1,2-dianteisopentadecanoyl-sn-glycerol 3-phosphate (12-methyl-tetradecanoyl, anteiso-C15)  (cytosol)
   Genes: 548480.3.peg.1451 or 548480.3.peg.1797

11. anteisopentadecanoyl-phosphatidate cytidylyltransferase
   CTP + H+ + 1,2-dianteisopentadecanoyl-sn-glycerol 3-phosphate (12-methyl-tetradecanoyl, anteiso-C15) => CDP-1,2-dianteisopentadecanoylglycerol (12-methyl-tetradecanoyl, anteiso-C15) + Diphosphate  (cytosol)
   Genes: 548480.3.peg.1239

12. anteisopentadecanoyl-CDPdiacylglycerolsn-glycerol-3-phosphate 3-phosphatidyltransferase
   CDP-1,2-dianteisopentadecanoylglycerol (12-methyl-tetradecanoyl, anteiso-C15) + Glycerol 3-phosphate => CMP + H+ + Phosphatidylglycerophosphate (12-methyl-tetradecanoyl, anteiso-C15)  (cytosol)
   Genes: 548480.3.peg.1167 or 548480.3.peg.1438

13. anteisoheptadecanoyl-1-acylglycerol-3-phosphate O-acyltransferase
   1-anteisoheptadecanoyl-sn-glycerol 3-phosphate (14-methyl-hexadecanoyl, anteiso-C17) + fa12coa,Anteiso-C17:0 CoA Anteisoheptadecanoyl-CoA => CoA + 1,2-dianteisoheptadecanoyl-sn-glycerol 3-phosphate (14-methyl-hexadecanoyl, anteiso-C17)  (cytosol)
   Genes: 548480.3.peg.1451 or 548480.3.peg.1797

14. anteisoheptadecanoyl-phosphatidate cytidylyltransferase
   CTP + H+ + 1,2-dianteisoheptadecanoyl-sn-glycerol 3-phosphate (14-methyl-hexadecanoyl, anteiso-C17) => CDP-1,2-dianteisoheptadecanoylglycerol (14-methyl-hexadecanoyl, anteiso-C17) + Diphosphate  (cytosol)
   Genes: 548480.3.peg.1239

15. anteisoheptadecanoyl-CDPdiacylglycerolsn-glycerol-3-phosphate 3-phosphatidyltransferase
   CDP-1,2-dianteisoheptadecanoylglycerol (14-methyl-hexadecanoyl, anteiso-C17) + Glycerol 3-phosphate => CMP + H+ + Phosphatidylglycerophosphate (14-methyl-hexadecanoyl, anteiso-C17)  (cytosol)
   Genes: 548480.3.peg.1167 or 548480.3.peg.1438

16. isotetradecanoyl-1-acylglycerol-3-phosphate O-acyltransferase
   1-isotetradecanoyl-sn-glycerol 3-phosphate (12-methyl-tridecanoyl, iso-C14) + fa1coa,Iso-C14:0 CoA Isotetradecanoyl-CoA => CoA + H+ + 1,2-diisotetradecanoyl-sn-glycerol 3-phosphate (12-methyl-tridecanoyl, iso-C14)  (cytosol)
   Genes: 548480.3.peg.1451 or 548480.3.peg.1797

17. isotetradecanoyl-phosphatidate cytidylyltransferase
   CTP + H+ + 1,2-diisotetradecanoyl-sn-glycerol 3-phosphate (12-methyl-tridecanoyl, iso-C14) => CDP-1,2-diisotetradecanoylglycerol (12-methyl-tridecanoyl, iso-C14) + Diphosphate  (cytosol)
   Genes: 548480.3.peg.1239

18. isotetradecanoyl-CDPdiacylglycerolsn-glycerol-3-phosphate 3-phosphatidyltransferase
   CDP-1,2-diisotetradecanoylglycerol (12-methyl-tridecanoyl, iso-C14) + Glycerol 3-phosphate => CMP + H+ + Phosphatidylglycerophosphate (12-methyltridecanoyl, iso-C14)  (cytosol)
   Genes: 548480.3.peg.1167 or 548480.3.peg.1438

19. isopentadecanoyl-1-acylglycerol-3-phosphate O-acyltransferase
   1-isopentadecanoyl-sn-glycerol 3-phosphate (13-methyl-tetradecanoyl, iso-C15) + fa3coa,Iso-C15:0 CoA Isopentadecanoyl-CoA => CoA + H+ + 1,2-diisopentadecanoyl-sn-glycerol 3-phosphate (13-methyl-tetradecanoyl, iso-C15)  (cytosol)
   Genes: 548480.3.peg.1451 or 548480.3.peg.1797

20. isopentadecanoyl-phosphatidate cytidylyltransferase
   CTP + H+ + 1,2-diisopentadecanoyl-sn-glycerol 3-phosphate (13-methyl-tetradecanoyl, iso-C15) => CDP-1,2-diisopentadecanoylglycerol (13-methyl-tetradecanoyl, iso-C15) + Diphosphate  (cytosol)
   Genes: 548480.3.peg.1239

21. isopentadecanoyl-CDPdiacylglycerolsn-glycerol-3-phosphate 3-phosphatidyltransferase
   CDP-1,2-diisopentadecanoylglycerol (13-methyl-tetradecanoyl, iso-C15) + Glycerol 3-phosphate => CMP + H+ + Phosphatidylglycerophosphate (13-methyltetradecanoyl, iso-C15)  (cytosol)
   Genes: 548480.3.peg.1167 or 548480.3.peg.1438

22. isohexadecanoyl-1-acylglycerol-3-phosphate O-acyltransferase
   1-isohexadecanoyl-sn-glycerol 3-phosphate (14-methyl-pentadecanoyl, iso-C16) + fa6coa,Iso-C16:0 CoA Isohexadecanoyl-CoA => CoA + H+ + 1,2-diisohexadecanoyl-sn-glycerol 3-phosphate (14-methyl-pentadecanoyl, iso-C16)  (cytosol)
   Genes: 548480.3.peg.1451 or 548480.3.peg.1797

23. isohexadecanoyl-phosphatidate cytidylyltransferase
   CTP + H+ + 1,2-diisohexadecanoyl-sn-glycerol 3-phosphate (14-methyl-pentadecanoyl, iso-C16) => CDP-1,2-diisohexadecanoylglycerol (14-methyl-pentadecanoyl, iso-C16) + Diphosphate  (cytosol)
   Genes: 548480.3.peg.1239

24. isohexadecanoyl-CDPdiacylglycerolsn-glycerol-3-phosphate 3-phosphatidyltransferase
   CDP-1,2-diisohexadecanoylglycerol (14-methyl-pentadecanoyl, iso-C16) + Glycerol 3-phosphate => CMP + H+ + Phosphatidylglycerophosphate (14-methylpentadecanoyl, iso-C16)  (cytosol)
   Genes: 548480.3.peg.1167 or 548480.3.peg.1438

25. isoheptadecanoyl-1-acylglycerol-3-phosphate O-acyltransferase
   1-isoheptadecanoyl-sn-glycerol 3-phosphate (15-methyl-hexadecanoyl, iso-C17) + fa11coa, Iso-C17:0 CoA Isoheptadecanoyl-CoA => CoA + 1,2-diisoheptadecanoyl-sn-glycerol 3-phosphate (15-methyl-hexadecanoyl, iso-C17)  (cytosol)
   Genes: 548480.3.peg.1451 or 548480.3.peg.1797

26. isoheptadecanoyl-phosphatidate cytidylyltransferase
   CTP + H+ + 1,2-diisoheptadecanoyl-sn-glycerol 3-phosphate (15-methyl-hexadecanoyl, iso-C17) => CDP-1,2-diisoheptadecanoylglycerol (15-methyl-hexadecanoyl, iso-C17) + Diphosphate  (cytosol)
   Genes: 548480.3.peg.1239

27. isoheptadecanoyl-CDPdiacylglycerolsn-glycerol-3-phosphate 3-phosphatidyltransferase
   CDP-1,2-diisoheptadecanoylglycerol (15-methyl-hexadecanoyl, iso-C17) + Glycerol 3-phosphate => CMP + H+ + Phosphatidylglycerophosphate (15-methyl-hexadecanoyl, iso-C17)  (cytosol)
   Genes: 548480.3.peg.1167 or 548480.3.peg.1438

28. 1-tetradecanoyl-sn-glycerol 3-phosphate O-acyltransferase (n-C12:0), EC 2.3.1.51
   1-acyl-sn-glycerol 3-phosphate(2-) + Dodecanoyl-ACP (n-C12:0ACP) => acyl carrier protein + 1,2-didodecanoyl-sn-glycerol 3-phosphate  (cytosol)
   Genes: 548480.3.peg.1451 or 548480.3.peg.1797

29. CDP-diacylglycerol synthetase (n-C12:0), EC 2.7.7.41
   CTP + H+ + 1,2-didodecanoyl-sn-glycerol 3-phosphate => CDP-1,2-didodecanoylglycerol + Diphosphate  (cytosol)
   Genes: 548480.3.peg.1239

30. Phosphatidylglycerol synthase (n-C12:0), EC 2.7.8.5
   CDP-1,2-didodecanoylglycerol + Glycerol 3-phosphate => CMP + H+ + Phosphatidylglycerophosphate (didodecanoyl, n-C12:0)  (cytosol)
   Genes: 548480.3.peg.1167 or 548480.3.peg.1438

31. 1-tetradecanoyl-sn-glycerol 3-phosphate O-acyltransferase (n-C14:0), EC 2.3.1.51
   1-tetradecanoyl-sn-glycerol 3-phosphate + Myristoyl-ACP (n-C14:0ACP) => acyl carrier protein + 1,2-ditetradecanoyl-sn-glycerol 3-phosphate  (cytosol)
   Genes: 548480.3.peg.1451 or 548480.3.peg.1797

32. 1-tetradec-7-enoyl-sn-glycerol 3-phosphate O-acyltransferase (n-C14:1), EC 2.3.1.51
   1-tetradec-7-enoyl-sn-glycerol 3-phosphate + cis-tetradec-7-enoyl-[acyl-carrier protein] (n-C14:1) => acyl carrier protein + 1,2-ditetradec-7-enoyl-sn-glycerol 3-phosphate  (cytosol)
   Genes: 548480.3.peg.1451 or 548480.3.peg.1797

33. CDP-diacylglycerol synthetase (n-C14:1), EC 2.7.7.41
   CTP + H+ + 1,2-ditetradec-7-enoyl-sn-glycerol 3-phosphate => CDP-1,2-ditetradec-7-enoylglycerol + Diphosphate  (cytosol)
   Genes: 548480.3.peg.1239

34. Phosphatidylglycerol synthase (n-C14:1)
   CDP-1,2-ditetradec-7-enoylglycerol + Glycerol 3-phosphate => CMP + H+ + Phosphatidylglycerophosphate (ditetradec-7-enoyl, n-C14:1)  (cytosol)
   Genes: 548480.3.peg.1167 or 548480.3.peg.1438

35. 1-hexadecanoyl-sn-glycerol 3-phosphate O-acyltransferase (n-C16:0), EC 2.3.1.51
   1-hexadecanoyl-sn-glycerol 3-phosphate + Palmitoyl-ACP (n-C16:0ACP) => acyl carrier protein + 1,2-dihexadecanoyl-sn-glycerol 3-phosphate  (cytosol)
   Genes: 548480.3.peg.1451 or 548480.3.peg.1797

36. 1-hexadec-7-enoyl-sn-glycerol 3-phosphate O-acyltransferase (n-C16:1), EC 2.3.1.51
   1-hexadec-9-enoyl-sn-glycerol 3-phosphate + cis-hexadec-9-enoyl-[acyl-carrier protein] (n-C16:1) => acyl carrier protein + 1,2-dihexadec-9-enoyl-sn-glycerol 3-phosphate  (cytosol)
   Genes: 548480.3.peg.1451 or 548480.3.peg.1797

37. CDP-diacylglycerol synthetase (n-C16:1), EC 2.7.7.41
   CTP + H+ + 1,2-dihexadec-9-enoyl-sn-glycerol 3-phosphate => CDP-1,2-dihexadec-9-enoylglycerol + Diphosphate  (cytosol)
   Genes: 548480.3.peg.1239

38. Phosphatidylglycerol synthase (n-C16:1), EC 2.7.8.5
   CDP-1,2-dihexadec-9-enoylglycerol + Glycerol 3-phosphate => CMP + H+ + Phosphatidylglycerophosphate (dihexadec-9-enoyl, n-C16:1)  (cytosol)
   Genes: 548480.3.peg.1167 or 548480.3.peg.1438

39. 1-octadecanoyl-sn-glycerol 3-phosphate O-acyltransferase (n-C18:0), EC 2.3.1.51
   1-octadecanoyl-sn-glycerol 3-phosphate + Octadecanoyl-ACP (n-C18:0ACP) => acyl carrier protein + 1,2-dioctadecanoyl-sn-glycerol 3-phosphate  (cytosol)
   Genes: 548480.3.peg.1451 or 548480.3.peg.1797

40. 1-octadec-7-enoyl-sn-glycerol 3-phosphate O-acyltransferase (n-C18:1), EC 2.3.1.51
   1-octadec-11-enoyl-sn-glycerol 3-phosphate + cis-octadec-11-enoyl-[acyl-carrier protein] (n-C18:1) => acyl carrier protein + 1,2-dioctadec-11-enoyl-sn-glycerol 3-phosphate  (cytosol)
   Genes: 548480.3.peg.1451 or 548480.3.peg.1797

41. CDP-diacylglycerol synthetase (n-C18:1), EC 2.7.7.41
   CTP + H+ + 1,2-dioctadec-11-enoyl-sn-glycerol 3-phosphate => CDP-1,2-dioctadec-11-enoylglycerol + Diphosphate  (cytosol)
   Genes: 548480.3.peg.1239

42. Phosphatidylglycerol synthase (n-C18:1), EC 2.7.8.5
   CDP-1,2-dioctadec-11-enoylglycerol + Glycerol 3-phosphate => CMP + H+ + Phosphatidylglycerophosphate (dioctadec-11-enoyl, n-C18:1)  (cytosol)
   Genes: 548480.3.peg.1167 or 548480.3.peg.1438

43. Glycerophosphodiester Phosphodiesterase (Glycerophosphocholine), EC 3.1.4.2, 3.1.4.46
   sn-Glycero-3-phosphocholine + H2O => Choline + Glycerol 3-phosphate + H+  (cytosol)
   Genes: 548480.3.peg.1064

44. Glycerol-3-Phosphate Dehydrogenase (NAD), EC 1.1.1.8, 1.1.1.94
   Glycerol 3-phosphate + NAD+ <=> Dihydroxyacetone phosphate + H+ + NADH  (cytosol)
   Genes: 548480.3.peg.1798

45. glycerol-3-phosphate dehydrogenase (NADP), EC 1.1.1.94
   Glycerol 3-phosphate + NADP+ <=> Dihydroxyacetone phosphate + H+ + NADPH  (cytosol)
   Genes: 548480.3.peg.1798

46. Lysophospholipase L1 (2-acylglycerophosphotidate, n-C12:0)
   1-acyl-sn-glycerol 3-phosphate(2-) + H2O => laurate + Glycerol 3-phosphate + H+  (cytosol)
   Genes: 548480.3.peg.1506

47. Lysophospholipase L1 (2-acylglycerophosphotidate, n-C14:0)
   1-tetradecanoyl-sn-glycerol 3-phosphate + H2O => Glycerol 3-phosphate + H+ + tetradecanoate (n-C14:0)  (cytosol)
   Genes: 548480.3.peg.1506

48. Lysophospholipase L1 (2-acylglycerophosphotidate, n-C14:1)
   1-tetradec-7-enoyl-sn-glycerol 3-phosphate + H2O => Glycerol 3-phosphate + H+ + tetradecenoate (n-C14:1)  (cytosol)
   Genes: 548480.3.peg.1506

49. Lysophospholipase L1 (2-acylglycerophosphotidate, n-C16:0)
   1-hexadecanoyl-sn-glycerol 3-phosphate + H2O => Glycerol 3-phosphate + H+ + Hexadecanoate (n-C16:0)  (cytosol)
   Genes: 548480.3.peg.1506

50. Lysophospholipase L1 (2-acylglycerophosphotidate, n-C16:1)
   1-hexadec-9-enoyl-sn-glycerol 3-phosphate + H2O => Glycerol 3-phosphate + H+ + Hexadecenoate (n-C16:1)  (cytosol)
   Genes: 548480.3.peg.1506

51. Lysophospholipase L1 (2-acylglycerophosphotidate, n-C18:0)
   1-octadecanoyl-sn-glycerol 3-phosphate + H2O => Glycerol 3-phosphate + H+ + octadecanoate (n-C18:0)  (cytosol)
   Genes: 548480.3.peg.1506

52. Lysophospholipase L1 (2-acylglycerophosphotidate, n-C18:1)
   1-octadec-11-enoyl-sn-glycerol 3-phosphate + H2O => Glycerol 3-phosphate + H+ + octadecenoate (n-C18:1)  (cytosol)
   Genes: 548480.3.peg.1506

53. Lysophospholipase L1 (2-acylglycerophosphoethanolamine, n-C12:0)
   1-Acyl-sn-glycero-3-phosphoethanolamine (n-C12:0) + H2O => laurate + sn-Glycero-3-phosphoethanolamine + H+  (cytosol)
   Genes: 548480.3.peg.1506

54. Glycerophosphodiester phosphodiesterase (Glycerophosphoethanolamine), EC 3.1.4.2, 3.1.4.46
   sn-Glycero-3-phosphoethanolamine + H2O => Ethanolamine + Glycerol 3-phosphate + H+  (cytosol)
   Genes: 548480.3.peg.1064

55. Lysophospholipase L1 (2-acylglycerophosphoethanolamine, n-C14:0)
   1-Acyl-sn-glycero-3-phosphoethanolamine (n-C14:0) + H2O => sn-Glycero-3-phosphoethanolamine + H+ + tetradecanoate (n-C14:0)  (cytosol)
   Genes: 548480.3.peg.1506

56. Lysophospholipase L1 (2-acylglycerophosphoethanolamine, n-C14:1)
   1-Acyl-sn-glycero-3-phosphoethanolamine (n-C14:1) + H2O => sn-Glycero-3-phosphoethanolamine + H+ + tetradecenoate (n-C14:1)  (cytosol)
   Genes: 548480.3.peg.1506

57. Lysophospholipase L1 (2-acylglycerophosphoethanolamine, n-C16:0)
   1-Acyl-sn-glycero-3-phosphoethanolamine (n-C16:0) + H2O => sn-Glycero-3-phosphoethanolamine + H+ + Hexadecanoate (n-C16:0)  (cytosol)
   Genes: 548480.3.peg.1506

58. Lysophospholipase L1 (2-acylglycerophosphoethanolamine, n-C16:1)
   1-Acyl-sn-glycero-3-phosphoethanolamine (n-C16:1) + H2O => sn-Glycero-3-phosphoethanolamine + H+ + Hexadecenoate (n-C16:1)  (cytosol)
   Genes: 548480.3.peg.1506

59. Lysophospholipase L1 (2-acylglycerophosphoethanolamine, n-C18:0)
   1-Acyl-sn-glycero-3-phosphoethanolamine (n-C18:0) + H2O => sn-Glycero-3-phosphoethanolamine + H+ + octadecanoate (n-C18:0)  (cytosol)
   Genes: 548480.3.peg.1506

60. Lysophospholipase L1 (2-acylglycerophosphoethanolamine, n-C18:1)
   1-Acyl-sn-glycero-3-phosphoethanolamine (n-C18:1) + H2O => sn-Glycero-3-phosphoethanolamine + H+ + octadecenoate (n-C18:1)  (cytosol)
   Genes: 548480.3.peg.1506

61. Lysophospholipase L1 (2-acylglycerophosphoglycerol, n-C12:0)
   1-Acyl-sn-glycero-3-phosphoglycerol (n-C12:0) + H2O => laurate + Glycerophosphoglycerol + H+  (cytosol)
   Genes: 548480.3.peg.1506

62. Glycerophosphodiester phosphodiesterase (Glycerophosphoglycerol), EC 3.1.4.46
   Glycerophosphoglycerol + H2O => Glycerol 3-phosphate + Glycerol + H+  (cytosol)
   Genes: 548480.3.peg.1064

63. Lysophospholipase L1 (2-acylglycerophosphoglycerol, n-C14:0)
   1-Acyl-sn-glycero-3-phosphoglycerol (n-C14:0) + H2O => Glycerophosphoglycerol + H+ + tetradecanoate (n-C14:0)  (cytosol)
   Genes: 548480.3.peg.1506

64. Lysophospholipase L1 (2-acylglycerophosphoglycerol, n-C14:1)
   1-Acyl-sn-glycero-3-phosphoglycerol (n-C14:1) + H2O => Glycerophosphoglycerol + H+ + tetradecenoate (n-C14:1)  (cytosol)
   Genes: 548480.3.peg.1506

65. Lysophospholipase L1 (2-acylglycerophosphoglycerol, n-C16:0)
   1-Acyl-sn-glycero-3-phosphoglycerol (n-C16:0) + H2O => Glycerophosphoglycerol + H+ + Hexadecanoate (n-C16:0)  (cytosol)
   Genes: 548480.3.peg.1506

66. Lysophospholipase L1 (2-acylglycerophosphoglycerol, n-C16:1)
   1-Acyl-sn-glycero-3-phosphoglycerol (n-C16:1) + H2O => Glycerophosphoglycerol + H+ + Hexadecenoate (n-C16:1)  (cytosol)
   Genes: 548480.3.peg.1506

67. Lysophospholipase L1 (2-acylglycerophosphoglycerol, n-C18:0)
   1-Acyl-sn-glycero-3-phosphoglycerol (n-C18:0) + H2O => Glycerophosphoglycerol + H+ + octadecanoate (n-C18:0)  (cytosol)
   Genes: 548480.3.peg.1506

68. Lysophospholipase L1 (2-acylglycerophosphoglycerol, n-C18:1)
   1-Acyl-sn-glycero-3-phosphoglycerol (n-C18:1) + H2O => Glycerophosphoglycerol + H+ + octadecenoate (n-C18:1)  (cytosol)
   Genes: 548480.3.peg.1506

69. Lysophospholipase L2 (2-acylglycerophosphotidate, n-C12:0), EC 3.1.1.5
   2-dodecanoyl-sn-glycerol 3-phosphate + H2O => laurate + Glycerol 3-phosphate + 2 H+  (cytosol)
   Genes: 548480.3.peg.1506

70. Lysophospholipase L2 (2-acylglycerophosphotidate, n-C14:0), EC 3.1.1.5
   2-tetradecanoyl-sn-glycerol 3-phosphate + H2O => Glycerol 3-phosphate + 2 H+ + tetradecanoate (n-C14:0)  (cytosol)
   Genes: 548480.3.peg.1506

71. Lysophospholipase L2 (2-acylglycerophosphotidate, n-C14:1), EC 3.1.1.5
   2-tetradec-7-enoyl-sn-glycerol 3-phosphate + H2O => Glycerol 3-phosphate + 2 H+ + tetradecenoate (n-C14:1)  (cytosol)
   Genes: 548480.3.peg.1506

72. Lysophospholipase L2 (2-acylglycerophosphotidate, n-C16:0), EC 3.1.1.5
   2-hexadecanoyl-sn-glycerol 3-phosphate + H2O => Glycerol 3-phosphate + 2 H+ + Hexadecanoate (n-C16:0)  (cytosol)
   Genes: 548480.3.peg.1506

73. Lysophospholipase L2 (2-acylglycerophosphotidate, n-C16:1)
   2-hexadec-9-enoyl-sn-glycerol 3-phosphate + H2O => Glycerol 3-phosphate + 2 H+ + Hexadecenoate (n-C16:1)  (cytosol)
   Genes: 548480.3.peg.1506

74. Lysophospholipase L2 (2-acylglycerophosphotidate, n-C18:0), EC 3.1.1.5
   2-octadecanoyl-sn-glycerol 3-phosphate + H2O => Glycerol 3-phosphate + 2 H+ + octadecanoate (n-C18:0)  (cytosol)
   Genes: 548480.3.peg.1506

75. Lysophospholipase L2 (2-acylglycerophosphotidate, n-C18:1)
   2-octadec-11-enoyl-sn-glycerol 3-phosphate + H2O => Glycerol 3-phosphate + 2 H+ + octadecenoate (n-C18:1)  (cytosol)
   Genes: 548480.3.peg.1506

76. Lysophospholipase L2 (2-acylglycerophosphoethanolamine, n-C12:0)
   2-Acyl-sn-glycero-3-phosphoethanolamine (n-C12:0) + H2O => laurate + sn-Glycero-3-phosphoethanolamine + H+  (cytosol)
   Genes: 548480.3.peg.1506

77. Lysophospholipase L2 (2-acylglycerophosphoethanolamine, n-C14:0)
   2-Acyl-sn-glycero-3-phosphoethanolamine (n-C14:0) + H2O => sn-Glycero-3-phosphoethanolamine + H+ + tetradecanoate (n-C14:0)  (cytosol)
   Genes: 548480.3.peg.1506

78. Lysophospholipase L2 (2-acylglycerophosphoethanolamine, n-C14:1)
   2-Acyl-sn-glycero-3-phosphoethanolamine (n-C14:1) + H2O => sn-Glycero-3-phosphoethanolamine + H+ + tetradecenoate (n-C14:1)  (cytosol)
   Genes: 548480.3.peg.1506

79. Lysophospholipase L2 (2-acylglycerophosphoethanolamine, n-C16:0), EC 3.1.1.5
   2-Acyl-sn-glycero-3-phosphoethanolamine (n-C16:0) + H2O => sn-Glycero-3-phosphoethanolamine + H+ + Hexadecanoate (n-C16:0)  (cytosol)
   Genes: 548480.3.peg.1506

80. Lysophospholipase L2 (2-acylglycerophosphoethanolamine, n-C16:1)
   2-Acyl-sn-glycero-3-phosphoethanolamine (n-C16:1) + H2O => sn-Glycero-3-phosphoethanolamine + H+ + Hexadecenoate (n-C16:1)  (cytosol)
   Genes: 548480.3.peg.1506

81. Lysophospholipase L2 (2-acylglycerophosphoethanolamine, n-C18:0), EC 3.1.1.5
   2-Acyl-sn-glycero-3-phosphoethanolamine (n-C18:0) + H2O => sn-Glycero-3-phosphoethanolamine + H+ + octadecanoate (n-C18:0)  (cytosol)
   Genes: 548480.3.peg.1506

82. Lysophospholipase L2 (2-acylglycerophosphoethanolamine, n-C18:1)
   2-Acyl-sn-glycero-3-phosphoethanolamine (n-C18:1) + H2O => sn-Glycero-3-phosphoethanolamine + H+ + octadecenoate (n-C18:1)  (cytosol)
   Genes: 548480.3.peg.1506

83. Lysophospholipase L2 (2-acylglycerophosphoglycerol, n-C12:0)
   2-Acyl-sn-glycero-3-phosphoglycerol (n-C12:0) + H2O => laurate + Glycerophosphoglycerol + H+  (cytosol)
   Genes: 548480.3.peg.1506

84. Lysophospholipase L2 (2-acylglycerophosphoglycerol, n-C14:0)
   2-Acyl-sn-glycero-3-phosphoglycerol (n-C14:0) + H2O => Glycerophosphoglycerol + H+ + tetradecanoate (n-C14:0)  (cytosol)
   Genes: 548480.3.peg.1506

85. Lysophospholipase L2 (2-acylglycerophosphoglycerol, n-C14:1)
   2-Acyl-sn-glycero-3-phosphoglycerol (n-C14:1) + H2O => Glycerophosphoglycerol + H+ + tetradecenoate (n-C14:1)  (cytosol)
   Genes: 548480.3.peg.1506

86. Lysophospholipase L2 (2-acylglycerophosphoglycerol, n-C16:0)
   2-Acyl-sn-glycero-3-phosphoglycerol (n-C16:0) + H2O => Glycerophosphoglycerol + H+ + Hexadecanoate (n-C16:0)  (cytosol)
   Genes: 548480.3.peg.1506

87. Lysophospholipase L2 (2-acylglycerophosphoglycerol, n-C16:1)
   2-Acyl-sn-glycero-3-phosphoglycerol (n-C16:1) + H2O => Glycerophosphoglycerol + H+ + Hexadecenoate (n-C16:1)  (cytosol)
   Genes: 548480.3.peg.1506

88. Lysophospholipase L2 (2-acylglycerophosphoglycerol, n-C18:0)
   2-Acyl-sn-glycero-3-phosphoglycerol (n-C18:0) + H2O => Glycerophosphoglycerol + H+ + octadecanoate (n-C18:0)  (cytosol)
   Genes: 548480.3.peg.1506

89. Lysophospholipase L2 (2-acylglycerophosphoglycerol, n-C18:1)
   2-Acyl-sn-glycero-3-phosphoglycerol (n-C18:1) + H2O => Glycerophosphoglycerol + H+ + octadecenoate (n-C18:1)  (cytosol)
   Genes: 548480.3.peg.1506